One subsystem of 16bestgem Phytophthora infestans, a genome-scale metabolic model of Phytophthora infestans: 5 reactions and 48 genes.

1. aldehyde dehydrogenase [NAD(P)+]
   an aldehyde + NADP+ + H2O => a carboxylate + NADPH + 2 H+  (cytosol)
   Genes: (PITG_11229T0 and PITG_11605T0) or (PITG_18012T0 and PITG_10940T0) or (PITG_01253T0) or (PITG_01253T0 and PITG_10940T0 and PITG_18012T0)

2. CoA-independent aldehyde dehydrogenase
   an aldehyde + NAD+ + H2O => a carboxylate + NADH + 2 H+  (cytosol)
   Genes: (PITG_11229T0 and PITG_11605T0) or (PITG_08834T0) or (PITG_18012T0 and PITG_17107T0 and PITG_07880T0 and PITG_10940T0 and PITG_01253T0) or (PITG_10461T0) or (PITG_01253T0) or (PITG_07880T0) or (PITG_05462T0) or (PITG_18012T0 and PITG_10940T0) or (PITG_11229T0) or (PITG_11605T0) or (PITG_01253T0 and PITG_10940T0 and PITG_18012T0) or (PITG_00034T0) or (PITG_01549T0) or (PITG_21903T0) or (PITG_16005T0) or (PITG_02115T0)

3. ATP:NAD+ 2'-phosphotransferase
   NAD+ + ATP => H+ + NADP+ + ADP  (cytosol)
   Genes: (PITG_02750T0) or (PITG_00257T0) or (PITG_21579T0 and PITG_03067T0) or (PITG_20285T0) or (PITG_04377T0) or (PITG_19884T0) or (PITG_13736T0)

4. NADH kinase
   NADH + ATP => H+ + NADPH + ADP  (cytosol)
   Genes: PITG_00257T0

5. NADH dehydrogenase (ubiquinone)
   a ubiquinone + NADH + H+ => a ubiquinol + NAD+  (cytosol)
   Genes: (PITG_09472T0) or (PITG_08565T0) or (PITG_13728T0) or (PITG_12520T0) or (PITG_20173T0 and PITG_07860T0) or (PITG_12309T0) or (PITG_13683T0) or (PITG_03033T0) or (PITG_14848T0 and PITG_14863T0) or (PITG_09438T0) or (PITG_16670T0) or (PITG_23229T0) or (PITG_19880T0) or (PITG_09436T0) or (PITG_13727T0) or (PITG_06815T0) or (PITG_14612T0) or (PITG_09016T0 and PITG_09031T0 and PITG_09015T0) or (PITG_14849T0) or (PITG_03240T0) or (PITG_02223T0)

Subsystem: mitochondrial NADPH production (yeast)